One subsystem of Stanieria-Cyanosphaera (paromita98/RECONSTRUCTION-OF-GENOME-SCALE-METABOLIC-MODEL), a genome-scale metabolic model of Stanieria cyanosphaera: 13 reactions and 5 genes.

- ATP + NAD => H+ + ADP + NADP in the cytosol. ATP:NAD+ 2'-phosphotransferase (EC 2.7.1.23), encoded by NC_019748_1_163150_164061 or NC_019748_1_3612666_3611755.
- H2O + Glycerone-phosphate => Phosphate + Glycerone in the cytosol. Glycerone phosphate phosphohydrolase (alkaline optimum) (EC 3.1.3.2), encoded by NC_019748_1_1778210_1780012 or NC_019748_1_3813854_3812973.
- H2O + Thiamine phosphate => Phosphate + Thiamin in the cytosol. thiamin monophosphate phosphohydrolase (EC 3.1.3.2), encoded by NC_019748_1_1778210_1780012 or NC_019748_1_3813854_3812973.
- H2O + 4-Nitrophenyl phosphate => Phosphate + PNP in the cytosol. 4-Nitrophenyl phosphate phosphohydrolase (EC 3.1.3.2), encoded by NC_019748_1_1778210_1780012 or NC_019748_1_3813854_3812973.
- 3 H2O + 7,8-Dihydroneopterin 3'-triphosphate => 3 Phosphate + 2 H+ + Dihydroneopterin in the cytosol. 2-Amino-4-hydroxy-6-(erythro-1,2,3-trihydroxypropyl) dihydropteridine triphosphate phosphohydrolase (alkaline optimum) (EC 3.1.3.2, 3.1.3.1), encoded by NC_019748_1_1778210_1780012 or NC_019748_1_3813854_3812973.
- NADH [cytosol] + NADP [cytosol] + 2 H+ [extracellular space] => 2 H+ [cytosol] + NAD [cytosol] + NADPH [cytosol]. NAD(P) transhydrogenase (periplasm) (EC 7.1.1.1, 1.6.1.5), encoded by NC_019748_1_412497_415508.
- NAD + GTP => H+ + NADP + GDP in the cytosol. NAD kinase (GTP) (EC 2.7.1.23), encoded by NC_019748_1_163150_164061 or NC_019748_1_3612666_3611755.
- NAD + dATP => H+ + NADP + dADP in the cytosol. NAD kinase (dATP) (EC 2.7.1.23), encoded by NC_019748_1_163150_164061 or NC_019748_1_3612666_3611755.
- NAD + dGTP => H+ + NADP + dGDP in the cytosol. NAD kinase (dGTP) (EC 2.7.1.23), encoded by NC_019748_1_163150_164061 or NC_019748_1_3612666_3611755.
- NAD + dCTP => H+ + NADP + dCDP in the cytosol. NAD kinase (dCTP) (EC 2.7.1.23), encoded by NC_019748_1_163150_164061 or NC_019748_1_3612666_3611755.
- NAD + TTP => H+ + NADP + dTDP in the cytosol. NAD kinase (dTTP) (EC 2.7.1.23), encoded by NC_019748_1_163150_164061 or NC_019748_1_3612666_3611755.
- H2O + ethylphosphate => Phosphate + Ethanol in the cytosol. alkaline phosphatase (EC 3.1.3.2, 3.1.3.1), encoded by NC_019748_1_1778210_1780012 or NC_019748_1_3813854_3812973.
- NADH [cytosol] + NADP [cytosol] + H+ [extracellular space] => H+ [cytosol] + NAD [cytosol] + NADPH [cytosol]. TRANS-RXN0-277.cp (EC 7.1.1.1, 1.6.1.5), encoded by NC_019748_1_412497_415508.

Subsystem: NAD phosphorylation and dephosphorylation